Propanoate metabolism in Corynebacterium pseudotuberculosis (strain 1002)
Subsystem of Path2Models BMID000000142221, a genome-scale metabolic model of Corynebacterium pseudotuberculosis (strain 1002). It holds 9 reactions and 13 genes.
The model assigns no subsystems; reactions are grouped by the KEGG pathway of their KEGG reaction, so a group may be only a fragment of its pathway. Arrows are two-way because the pipeline did not curate directions.

1. (R)-Methylmalonyl-CoA CoA-carbonylmutase (MNXR3604_i), EC 5.4.99.2
   succinyl-CoA(5-) <=> (R)-methylmalonyl-CoA(5-)  (intracellular)
   Genes: Cp1002_1064 or Cp1002_1065

2. Methylmalonyl-CoA epimerase (MNXR3601_i), EC 5.1.99.1
   (R)-methylmalonyl-CoA(5-) <=> (S)-methylmalonyl-CoA(5-)  (intracellular)
   Genes: Cp1002_0851

3. Propanoyl-CoA:carbon-dioxide ligase (ADP-forming) (MNXR4384_i), EC 6.4.1.3
   H(+) + (S)-methylmalonyl-CoA(5-) + ADP + phosphate <=> ATP + bicarbonate + propionyl-CoA(4-)  (intracellular)
   Genes: Cp1002_0486 or Cp1002_0487

4. Acetyl-CoA:carbon-dioxide ligase (ADP-forming) (MNXR358_i), EC 6.4.1.2
   H(+) + malonyl-CoA(5-) + ADP + phosphate <=> acetyl-CoA(4-) + ATP + bicarbonate  (intracellular)
   Genes: Cp1002_0606 or Cp1002_0476

5. propanoyl-CoA:phosphate propanoyltransferase (MNXR4501_i), EC 2.3.1.8, 2.3.1.n10
   CoA + propanoyl phosphate <=> propionyl-CoA(4-) + phosphate  (intracellular)
   Genes: Cp1002_1832

6. propanoyl-CoA:formate C-propanoyltransferase (MNXR3938_i), EC 2.3.1.54
   formate + propionyl-CoA(4-) <=> CoA + 2-oxobutanoate  (intracellular)
   Genes: Cp1002_0252

7. 2-Hydroxybutyrate:NAD+ oxidoreductase (MNXR96_i), EC 1.1.1.27
   H(+) + NADH(2-) + 2-oxobutanoate <=> 2-hydroxybutyrate + NAD(+)  (intracellular)
   Genes: Cp1002_0303 or Cp1002_1991

8. 3-Hydroxypropionyl-CoA hydro-lyase (MNXR4458_i), EC 4.2.1.116, 4.2.1.17
   H2O + acryloyl-CoA(4-) <=> 3-hydroxypropanoyl-CoA(4-)  (intracellular)
   Genes: Cp1002_0610

9. ATP:propanoate phosphotransferase (MNXR4375_i), EC 2.7.2.1, 2.7.2.15
   ATP + propionate <=> propanoyl phosphate + ADP  (intracellular)
   Genes: Cp1002_1831

Genes: Cp1002_1064, Cp1002_1065, Cp1002_0851, Cp1002_0486, Cp1002_0487, Cp1002_0610, Cp1002_0606, Cp1002_0476, Cp1002_1832, Cp1002_0252, Cp1002_1831, Cp1002_0303, Cp1002_1991